Organism: Escherichia coli
Category: Metabolite Pathway / Metabolic

Description
Phospholipids are membrane components in E. coli. The major phospholipids of E. coli are phosphatidylethanolamine, phosphatidylglycerol, and cardiolipin. All phospholipids contain sn-glycerol-3-phosphate esterified with fatty acids at the sn-1 and sn-2 positions. The reaction starts from a glycerone phosphate (dihydroxyacetone phosphate) produced in glycolysis. The glycerone phosphate is transformed into an sn-glycerol 3-phosphate (glycerol 3 phosphate) by NADPH-driven glycerol-3-phosphate dehydrogenase. sn-Glycerol 3-phosphate is transformed to a 1-acyl-sn-glycerol 3-phosphate (lysophosphatidic acid). This can be achieved by an sn-glycerol-3-phosphate acyltransferase that interacts either with a long-chain acyl-CoA or with an acyl-[acp]. The 1-acyl-sn-glycerol 3-phosphate is transformed into a 1,2-diacyl-sn-glycerol 3-phosphate (phosphatidic acid) through a 1-acylglycerol-3-phosphate O-acyltransferase. This compound is then converted into a CPD-diacylglycerol through a CTP phosphatidate cytididyltransferase. CPD-diacylglycerol can be transformed either into an L-1-phosphatidylserine or an L-1-phosphatidylglycerol-phosphate through a phosphatidylserine synthase or a phosphatidylglycerophosphate synthase, respectively. The L-1-phosphatidylserine transforms into L-1-phosphatidylethanolamine through a phosphatidylserine decarboxylase. On the other hand, L-1-phosphatidylglycerol-phosphate gets transformed into an L-1-phosphatidyl-glycerol through a phosphatidylglycerophosphatase. These 2 products combine to produce a cardiolipin and an ethanolamine. The L-1 phosphatidyl-glycerol can also interact with cardiolipin synthase resulting in a glycerol and a cardiolipin.

Proteins
1-acyl-sn-glycerol-3-phosphate acyltransferase (plsC, P26647); Glycerol-3-phosphate dehydrogenase [NAD(P)+] (gpsA, P0A6S7); Phosphatidylglycerophosphatase A (pgpA, P18200); CDP-diacylglycerol--serine O-phosphatidyltransferase (pssA, P23830); Acyl carrier protein (acpP, P0A6A8); Glycerol-3-phosphate acyltransferase (plsB, P0A7A7); CDP-diacylglycerol--glycerol-3-phosphate 3-phosphatidyltransferase (pgsA, P0ABF8); cardiolipin synthase c (clsC, P75919); Phosphatidate cytidylyltransferase (cdsA, P0ABG1); Phosphatidylserine decarboxylase proenzyme (psd, P0A8K1); Phosphatidylglycerophosphatase B (pgpB, P0A924)

Metabolites
CDP-DG(19:1(9Z)/18:1(9Z)); CL(18:1(9Z)/19:0cycv8c/19:0cycv8c/14:0); Carbon dioxide; Coenzyme A; Cytidine monophosphate; Cytidine triphosphate; DG(19:1(9Z)/18:1(9Z)/0:0); Dihydroxyacetone phosphate; Ethanolamine; Glycerol 3-phosphate; Hydrogen Ion; L-Serine; LPA(18:1(9Z)/0:0); NADP; NADPH; Octadecenoyl-CoA (N-C18:1CoA); PE(18:1(9Z)/19:iso); PG(19:0cycv8c/14:0(3-OH)); PGP(18:1(9Z)/18:1(9Z)); PGP(19:0cycv8c/14:0(3-OH)); PS(18:1(9Z)/19:iso); PS(19:iso/18:1(9Z)); Phosphate; Pyrophosphate; Stearoyl-CoA; Water

Reactions and transport
1. 2 PGP(19:0cycv8c/14:0(3-OH)) + Water => 2 PG(19:0cycv8c/14:0(3-OH)) + Phosphate; enzyme: phosphatidylglycerophosphatase (pgpB, pgpA)
2. Dihydroxyacetone phosphate + Hydrogen Ion + NADPH => NADP + Glycerol 3-phosphate; enzyme: glycerol-3-phosphate dehydrogenase (aerobic) (gpsA); EC 1.1.1.94
3. Acyl carrier protein (acpP) + Glycerol 3-phosphate => Acyl carrier protein (acpP) + LPA(18:1(9Z)/0:0); enzyme: Glycerol-3-phosphate acyltransferase (plsB)
4. LPA(18:1(9Z)/0:0) + Stearoyl-CoA => Coenzyme A + DG(19:1(9Z)/18:1(9Z)/0:0); enzyme: 1-acyl-sn-glycerol-3-phosphate acyltransferase (plsC)
5. Cytidine triphosphate + Hydrogen Ion + DG(19:1(9Z)/18:1(9Z)/0:0) => CDP-DG(19:1(9Z)/18:1(9Z)) + Pyrophosphate; enzyme: Phosphatidate cytidylyltransferase (cdsA)
6. CDP-DG(19:1(9Z)/18:1(9Z)) + Glycerol 3-phosphate => Cytidine monophosphate + Hydrogen Ion + PGP(18:1(9Z)/18:1(9Z)); enzyme: CDP-diacylglycerol--glycerol-3-phosphate 3-phosphatidyltransferase (pgsA)
7. CDP-DG(19:1(9Z)/18:1(9Z)) + L-Serine => Cytidine monophosphate + Hydrogen Ion + PS(19:iso/18:1(9Z)); enzyme: CDP-diacylglycerol--serine O-phosphatidyltransferase (pssA)
8. Acyl carrier protein (acpP) + LPA(18:1(9Z)/0:0) => Acyl carrier protein (acpP) + DG(19:1(9Z)/18:1(9Z)/0:0); enzyme: 1-acyl-sn-glycerol-3-phosphate acyltransferase (plsC)
9. Octadecenoyl-CoA (N-C18:1CoA) + Glycerol 3-phosphate => Coenzyme A + LPA(18:1(9Z)/0:0); enzyme: Glycerol-3-phosphate acyltransferase (plsB)
10. PS(18:1(9Z)/19:iso) + Hydrogen Ion => PE(18:1(9Z)/19:iso) + Carbon dioxide; enzyme: Phosphatidylserine decarboxylase proenzyme (psd)
11. PE(18:1(9Z)/19:iso) + PG(19:0cycv8c/14:0(3-OH)) => Ethanolamine + CL(18:1(9Z)/19:0cycv8c/19:0cycv8c/14:0); enzyme: cardiolipin synthase c (clsC)

Linked pathways
glycolysis and pyruvate dehydrogenase (SMP00807)

References
PMID 26443744, PMID 8041620, PMID 9278503, PMID 16738553, PMID 10074094, PMID 6251087, PMID 6997313, PMID 1557036, PMID 2995358, PMID 2002065, PMID 9205837, PMID 3042771, PMID 7610040, PMID 3003065, PMID 8195097, PMID 9097040, PMID 2846511, PMID 8940025

Pathway: Phospholipid Biosynthesis CL(18:1(9Z)/19:0cycw7/19:0cycw7/14:0) (SMP0001265, PW001249)